# Cardiolipin Biosynthesis CL(i-14:0/a-15:0/i-17:0/a-15:0)[rac] (SMP0418255)

Organism: Mus musculus
Category: Metabolite Pathway / Metabolic

## Summary
Cardiolipin (CL) is an important component of the inner mitochondrial membrane where it constitutes about 20% of the total lipid composition. It is essential for the optimal function of numerous enzymes that are involved in mitochondrial energy metabolism (Wikipedia). Cardiolipin biosynthesis occurs mainly in the mitochondria, but there also exists an alternative synthesis route for CDP-diacylglycerol that takes place in the endoplasmic reticulum. This second route may supplement this pathway. All membrane-localized enzymes are coloured dark green in the image. First, dihydroxyacetone phosphate (or glycerone phosphate) from glycolysis is used by the cytosolic enzyme glycerol-3-phosphate dehydrogenase [NAD(+)] to synthesize sn-glycerol 3-phosphate. Second, the mitochondrial outer membrane enzyme glycerol-3-phosphate acyltransferase esterifies an acyl-group to the sn-1 position of sn-glycerol 3-phosphate to form 1-acyl-sn-glycerol 3-phosphate (lysophosphatidic acid or LPA). Third, the enzyme 1-acyl-sn-glycerol-3-phosphate acyltransferase converts LPA into phosphatidic acid (PA or 1,2-diacyl-sn-glycerol 3-phosphate) by esterifying an acyl-group to the sn-2 position of the glycerol backbone. PA is then transferred to the inner mitochondrial membrane to continue cardiolipin synthesis. Fourth, magnesium-dependent phosphatidate cytidylyltransferase catalyzes the conversion of PA into CDP-diacylglycerol. Fifth, CDP-diacylglycerol--glycerol-3-phosphate 3-phosphatidyltransferase synthesizes phosphatidylglycerophosphate (PGP). Sixth, phosphatidylglycerophosphatase and protein-tyrosine phosphatase dephosphorylates PGP to form phosphatidylglycerol (PG). Last, cardiolipin synthase catalyzes the synthesis of cardiolipin by transferring a phosphatidyl group from a second CDP-diacylglycerol to PG. It requires a divalent metal cation cofactor.

## Reactions among these elements
1. Dihydroxyacetone phosphate + NADH => Glycerol 3-phosphate + NAD; enzyme: Glycerol-3-phosphate dehydrogenase [NAD(+)], cytoplasmic (Gpd1)
2. Isotetradecanoyl-CoA + Glycerol 3-phosphate => Coenzyme A + LysoPA(i-14:0/0:0); enzyme: Glycerol-3-phosphate acyltransferase
3. LysoPA(i-14:0/0:0) + Anteisopentadecanoyl-CoA => PA(i-14:0/a-15:0) + Coenzyme A; enzyme: 1-Acyl-sn-glycerol-3-phosphate acyltransferase epsilon
4. Cytidine triphosphate + PA(i-14:0/a-15:0) => Pyrophosphate + CDP-DG(i-14:0/a-15:0); enzyme: Phosphatidate cytidylyltransferase 2
5. CDP-DG(i-14:0/a-15:0) + Glycerol 3-phosphate => PGP(i-14:0/a-15:0) + Cytidine monophosphate; enzyme: CDP-diacylglycerol--glycerol-3-phosphate 3-phosphatidyltransferase, mitochondrial

## Proteins
Glycerol-3-phosphate dehydrogenase [NAD(+)], cytoplasmic (Gpd1, P13707); Glycerol-3-phosphate dehydrogenase [NAD(+)], cytoplasmic (Gpd1, Q5DTS5); 1-Acyl-sn-glycerol-3-phosphate acyltransferase epsilon (Agpat5, Q9D1E8); 1-acyl-sn-glycerol-3-phosphate acyltransferase epsilon (Agpat5, Q8CGN6); Phosphatidate cytidylyltransferase 2 (Cds2, Q99L43); Phosphatidate cytidylyltransferase 2 (Cds2, Q6NSU1); CDP-diacylglycerol--glycerol-3-phosphate 3-phosphatidyltransferase, mitochondrial (Pgs1, Q8BHF7); CDP-diacylglycerol--glycerol-3-phosphate 3-phosphatidyltransferase, mitochondrial (Pgs1, Q8R4R7); Phosphatidylglycerophosphatase and protein-tyrosine phosphatase 1 (Ptpmt1, Q66GT5); Phosphatidylglycerophosphatase and protein-tyrosine phosphatase 1 (Ptpmt1, Q9D622); Glycerol-3-phosphate acyltransferase; Cardiolipin synthase

## Genes in the diagram
Gpam, Crls1

## Metabolites
Anteisopentadecanoyl-CoA; CDP-DG(i-14:0/a-15:0); CDP-DG(i-17:0/a-15:0); Coenzyme A; Cytidine monophosphate; Cytidine triphosphate; Dihydroxyacetone phosphate; Glycerol 3-phosphate; Hydrogen Ion; Isotetradecanoyl-CoA; LysoPA(i-14:0/0:0); NAD; NADH; PA(i-14:0/a-15:0); PG(16:0/16:0); PGP(i-14:0/a-15:0); Phosphate; Pyrophosphate; Water

## References
PMID 3027100, PMID 3755721, PMID 3015943, PMID 1721057, PMID 16682971, PMID 16141072